One subsystem of 1298595.6 (emmamglass/ProbioticsAndWomensHealth), a genome-scale metabolic model of Veillonella rogosae JCM 15642: 9 reactions and 16 genes.
The model file names no subsystems; reactions are grouped by the subsystem or pathway that their identifiers have in BiGG, VMH, KEGG or MetaCyc, so a group may be only a fragment of its pathway.
Identifiers like vdn:NCTC11831_01759 are KEGG genes, often of other species, which seem to stand in for this genome's matching genes.

1. Propane-1,2-Diol Hydro-Lyase, EC 4.2.1.28
   (2S)-propane-1,2-diol -> Propanal + H2O  (cytosol)
   Genes: vdn:NCTC11831_01759 or vdn:NCTC11831_01757 or vdn:NCTC11831_01758

2. Propane-1,3-diol:NAD+ 1-oxidoreductase, EC 1.1.1.1, 1.1.1.202
   NADH + H+ + Propanal <-> Optal + NAD  (cytosol)
   Genes: yel:LC20_02023 or vdn:NCTC11831_01739

3. 2-Hydroxybutyrate:NAD+ oxidoreductase, EC 1.1.1.27
   2-Hydroxybutyrate + NAD <-> NADH + H+ + 2-Oxobutyrate  (cytosol)
   Genes: vdn:NCTC11831_01442

4. 2-Oxobutanoate formate lyase, EC 2.3.1.-, 2.3.1.54
   CoA + 2-Oxobutyrate <-> Formate + Propionyl-CoA  (cytosol)
   Genes: vdn:NCTC11831_00242 or vdn:NCTC11831_00241

5. PTAALT-RXN, EC 2.3.1.-, 2.3.1.222, 2.3.1.8
   Propionyl-CoA + Phosphate <-> Propionyl phosphate + CoA  (cytosol)
   Genes: rtg:NCTC13098_06494 or vpr:Vpar_1716 or vdn:NCTC11831_01744

6. ATP:propanoate phosphotransferase, EC 2.7.2.1, 2.7.2.15
   Propionate + ATP <-> ADP + Propionyl phosphate  (cytosol)
   Genes: vdn:NCTC11831_00645 or achr:C2U31_11105

7. Propanoate:CoA ligase (ADP-forming), EC 6.2.1.13
   Propionate + ATP + CoA <-> ADP + Phosphate + Propionyl-CoA  (cytosol)
   Genes: ppac:PAP_05270

8. Propane-1,2-diol:NAD+ oxidoreductase, EC 1.1.1.77
   1,2-Propanediol + NAD <-> L-Lactaldehyde + NADH + H+  (cytosol)
   Genes: vpr:Vpar_1772

9. R02528, EC 1.1.1.-
   NADPH + H+ + 2-Oxopropanal <-> Acetol + NADP  (cytosol)
   Genes: vat:B7L28_08510

Genes: vdn:NCTC11831_01759, vdn:NCTC11831_01757, vdn:NCTC11831_01758, rtg:NCTC13098_06494, vpr:Vpar_1716, vdn:NCTC11831_01744, vdn:NCTC11831_01442, yel:LC20_02023, vdn:NCTC11831_01739, vdn:NCTC11831_00645, achr:C2U31_11105, vpr:Vpar_1772, vdn:NCTC11831_00242, vdn:NCTC11831_00241, vat:B7L28_08510, ppac:PAP_05270

Subsystem: Propanoate metabolism